Cardiolipin Biosynthesis CL(16:1(9Z)/20:1(11Z)/20:1(11Z)/22:1(13Z)) (SMP0099012, PW100035)

Organism: Drosophila melanogaster
Category: Metabolite Pathway / Metabolic

Steps
1. NADH + Dihydroxyacetone phosphate + Hydrogen Ion => NAD + Glycerol 3-phosphate; enzyme: Glycerol-3-phosphate dehydrogenase [NAD(+)], cytoplasmic (Gpdh)
2. Palmitoleyl-CoA + Glycerol 3-phosphate => Coenzyme A + LPA(16:1(9Z)/0:0); enzyme: BcDNA.GH07066 (mino)
3. Gondoyl-CoA + LPA(16:1(9Z)/0:0) => Coenzyme A + PA(16:1(9Z)/20:1(11Z)); enzyme: 1-acyl-sn-glycerol-3-phosphate acyltransferase (Agpat1)
4. Transport: PA(16:1(9Z)/20:1(11Z)) [Mitochondrial Outer Membrane] => PA(16:1(9Z)/20:1(11Z)) [Mitochondrial Inner Membrane]
5. PA(16:1(9Z)/20:1(11Z)) + Cytidine triphosphate => CDP-DG(16:1(9Z)/20:1(11Z)) + Pyrophosphate; enzyme: Phosphatidate cytidylyltransferase (CdsA-RA); EC 2.7.7.41
6. CDP-DG(16:1(9Z)/20:1(11Z)) + Glycerol 3-phosphate => Cytidine monophosphate + PGP(16:1(9Z)/20:1(11Z)); enzyme: CDP-diacylglycerol--glycerol-3-phosphate 3-phosphatidyltransferase (PL D); EC 2.7.8.5
7. Water + PGP(16:1(9Z)/20:1(11Z)) => PG(16:1(9Z)/20:1(11Z)) + Phosphate; enzyme: Phosphatidylglycerophosphatase and protein-tyrosine phosphatase 1 (PTPMT1)
8. PG(16:1(9Z)/20:1(11Z)) + CDP-DG(20:1(11Z)/22:1(13Z)) => Cytidine monophosphate + CL(16:1(9Z)/20:1(11Z)/20:1(11Z)/22:1(13Z)); enzyme: Probable cardiolipin synthase (CMP-forming) (CLS)

Linked pathways
Glycolysis via Dihydroxyacetone phosphate

Proteins
Phosphatidate cytidylyltransferase (CdsA-RA, B6IDT4); BcDNA.GH07066 (mino, Q9Y137); 1-acyl-sn-glycerol-3-phosphate acyltransferase (Agpat1, Q9VYJ4); Glycerol-3-phosphate dehydrogenase [NAD(+)], cytoplasmic (Gpdh, Q9VML0); CDP-diacylglycerol--glycerol-3-phosphate 3-phosphatidyltransferase (PL D, Q9VE36); Phosphatidylglycerophosphatase and protein-tyrosine phosphatase 1 (PTPMT1, Q9VCI6); Probable cardiolipin synthase (CMP-forming) (CLS, Q9VBN4)

Metabolites
CDP-DG(16:1(9Z)/20:1(11Z)); CDP-DG(20:1(11Z)/22:1(13Z)); CL(16:1(9Z)/20:1(11Z)/20:1(11Z)/22:1(13Z)); Coenzyme A; Cytidine monophosphate; Cytidine triphosphate; Dihydroxyacetone phosphate; Glycerol 3-phosphate; Gondoyl-CoA; Hydrogen Ion; LPA(16:1(9Z)/0:0); NAD; NADH; PA(16:1(9Z)/20:1(11Z)); PG(16:1(9Z)/20:1(11Z)); PGP(16:1(9Z)/20:1(11Z)); Palmitoleyl-CoA; Phosphate; Pyrophosphate; Water

Summary
Cardiolipin (CL) is an important component of the inner mitochondrial membrane where it constitutes about 20% of the total lipid composition. It is essential for the optimal function of numerous enzymes that are involved in mitochondrial energy metabolism (Wikipedia). Cardiolipin biosynthesis occurs mainly in the mitochondria, but there also exists an alternative synthesis route for CDP-diacylglycerol that takes place in the endoplasmic reticulum. This second route may supplement this pathway. All membrane-localized enzymes are coloured dark green in the image. First, dihydroxyacetone phosphate (or glycerone phosphate) from glycolysis is used by the cytosolic enzyme glycerol-3-phosphate dehydrogenase [NAD(+)] to synthesize sn-glycerol 3-phosphate. Second, the mitochondrial outer membrane enzyme glycerol-3-phosphate acyltransferase esterifies an acyl-group to the sn-1 position of sn-glycerol 3-phosphate to form 1-acyl-sn-glycerol 3-phosphate (lysophosphatidic acid or LPA). Third, the enzyme 1-acyl-sn-glycerol-3-phosphate acyltransferase converts LPA into phosphatidic acid (PA or 1,2-diacyl-sn-glycerol 3-phosphate) by esterifying an acyl-group to the sn-2 position of the glycerol backbone. PA is then transferred to the inner mitochondrial membrane to continue cardiolipin synthesis. Fourth, magnesium-dependent phosphatidate cytidylyltransferase catalyzes the conversion of PA into CDP-diacylglycerol. Fifth, CDP-diacylglycerol--glycerol-3-phosphate 3-phosphatidyltransferase synthesizes phosphatidylglycerophosphate (PGP). Sixth, phosphatidylglycerophosphatase and protein-tyrosine phosphatase dephosphorylates PGP to form phosphatidylglycerol (PG). Last, cardiolipin synthase catalyzes the synthesis of cardiolipin by transferring a phosphatidyl group from a second CDP-diacylglycerol to PG. It requires a divalent metal cation cofactor.

References
PMID 21676256, PMID 22409430, PMID 21985965, PMID 10731132, PMID 12537568, PMID 12537572